EC_HMR_wBiomass (SysBioChalmers/EnzymeConstrained_humanModels): Transport, endoplasmic reticular
Organism: Homo sapiens
293 reactions and 18 genes.
The model file names no subsystems; reactions are grouped by the subsystem or pathway that their identifiers have in BiGG, VMH, KEGG or MetaCyc, so a group may be only a fragment of its pathway.

- glucosyl-(alpha-D-mannosyl)6-beta-D-mannosyl-diacetylchitobiosyl-L-asparagine (protein) [endoplasmic reticulum] -> glucosyl-(alpha-D-mannosyl)6-beta-D-mannosyl-diacetylchitobiosyl-L-asparagine (protein) [Golgi apparatus]. HMR_7294, no gene assigned.
- (alpha-D-Glucosyl)3-(alpha-D-mannosyl)8-beta-D-mannosyl-diacetylchitobiosyl-L-asparagine (protein) [endoplasmic reticulum] -> (alpha-D-Glucosyl)3-(alpha-D-mannosyl)8-beta-D-mannosyl-diacetylchitobiosyl-L-asparagine (protein) [Golgi apparatus]. HMR_7295, no gene assigned.
- (alpha-D-Glucosyl)2-(alpha-D-mannosyl)8-beta-D-mannosyl-diacetylchitobiosyl-L-asparagine (protein) [endoplasmic reticulum] -> (alpha-D-Glucosyl)2-(alpha-D-mannosyl)8-beta-D-mannosyl-diacetylchitobiosyl-L-asparagine (protein) [Golgi apparatus]. HMR_7296, no gene assigned.
- (alpha-D-Glucosyl)-(alpha-D-mannosyl)8-beta-D-mannosyl-diacetylchitobiosyl-L-asparagine (protein) [endoplasmic reticulum] -> (alpha-D-Glucosyl)-(alpha-D-mannosyl)8-beta-D-mannosyl-diacetylchitobiosyl-L-asparagine (protein) [Golgi apparatus]. HMR_7297, no gene assigned.
- glucosyl-(alpha-D-mannosyl)7-beta-D-mannosyl-diacetylchitobiosyl-L-asparagine, isoform B (protein) [endoplasmic reticulum] -> glucosyl-(alpha-D-mannosyl)7-beta-D-mannosyl-diacetylchitobiosyl-L-asparagine, isoform B (protein) [Golgi apparatus]. HMR_7298, no gene assigned.
- glucosyl-(alpha-D-mannosyl)7-beta-D-mannosyl-diacetylchitobiosyl-L-asparagine, isoform C (protein) [endoplasmic reticulum] -> glucosyl-(alpha-D-mannosyl)7-beta-D-mannosyl-diacetylchitobiosyl-L-asparagine, isoform C (protein) [Golgi apparatus]. HMR_7299, no gene assigned.
- (alpha-D-mannosyl)7-beta-D-mannosyl-diacetylchitobiosyl-L-asparagine, isoform B (protein) [endoplasmic reticulum] -> (alpha-D-mannosyl)7-beta-D-mannosyl-diacetylchitobiosyl-L-asparagine, isoform B (protein) [Golgi apparatus]. HMR_7300, no gene assigned.
- (alpha-D-mannosyl)8-beta-D-mannosyl-diacetylchitobiosyl-L-asparagine (protein) [endoplasmic reticulum] -> (alpha-D-mannosyl)8-beta-D-mannosyl-diacetylchitobiosyl-L-asparagine (protein) [Golgi apparatus]. HMR_7307, no gene assigned.
- glucosylceramide pool [cytosol] -> glucosylceramide pool [endoplasmic reticulum]. HMR_0768, no gene assigned.
- 5(S)-HETE [cytosol] -> 5(S)-HETE [endoplasmic reticulum]. HMR 0966, no gene assigned.
- 10,11-dihydro-20-trihydroxy-LTB4 [endoplasmic reticulum] -> 10,11-dihydro-20-trihydroxy-LTB4 [cytosol]. HMR_1240, no gene assigned.
- 10,11-dihydro-LTB4-CoA [cytosol] -> 10,11-dihydro-LTB4-CoA [endoplasmic reticulum]. HMR_1269, no gene assigned.
- AMP [cytosol] + ATP [endoplasmic reticulum] -> AMP [endoplasmic reticulum] + ATP [cytosol]. HMR_4846, no gene assigned.
- inositol [cytosol] -> inositol [endoplasmic reticulum]. HMR_4860, no gene assigned.
- H2O [cytosol] -> H2O [endoplasmic reticulum]. HMR_4883, no gene assigned.
- O2 [cytosol] -> O2 [endoplasmic reticulum]. HMR_4894, no gene assigned.
- ADP [endoplasmic reticulum] + ATP [cytosol] -> ADP [cytosol] + ATP [endoplasmic reticulum]. HMR_4906, no gene assigned.
- CoA [cytosol] -> CoA [endoplasmic reticulum]. HMR_4913, no gene assigned.
- CO2 [cytosol] -> CO2 [endoplasmic reticulum]. HMR_4917, no gene assigned.
- CMP [cytosol] -> CMP [endoplasmic reticulum]. HMR_4941, no gene assigned.
- N-acetyl-D-mannosamine [endoplasmic reticulum] -> N-acetyl-D-mannosamine [extracellular]. HMR_5012, no gene assigned.
- apoB100 [cytosol] -> apoB100 [endoplasmic reticulum]. HMR_5203, no gene assigned.
- apoA1 [cytosol] -> apoA1 [endoplasmic reticulum]. HMR_5205, no gene assigned.
- apoC1 [cytosol] -> apoC1 [endoplasmic reticulum]. HMR_5207, no gene assigned.
- apoC2 [cytosol] -> apoC2 [endoplasmic reticulum]. HMR_5209, no gene assigned.
- apoC3 [cytosol] -> apoC3 [endoplasmic reticulum]. HMR_5210, no gene assigned.
- apoE [cytosol] -> apoE [endoplasmic reticulum]. HMR_5211, no gene assigned.
- VLDL [endoplasmic reticulum] -> VLDL [extracellular]. HMR_5245, no gene assigned.
- H+ [cytosol] + Pi [cytosol] -> H+ [endoplasmic reticulum] + Pi [endoplasmic reticulum]. HMR_5342, encoded by (SLC17A7) or (SLC17A3).
- PPi [cytosol] -> PPi [endoplasmic reticulum]. HMR_5347, no gene assigned.
- glucose-6-phosphate [cytosol] + Pi [endoplasmic reticulum] -> glucose-6-phosphate [endoplasmic reticulum] + Pi [cytosol]. HMR_6386, encoded by SLC37A4.
- Na+ [cytosol] + Pi [cytosol] -> Na+ [endoplasmic reticulum] + Pi [endoplasmic reticulum]. HMR_6387, no gene assigned.
- Pi [endoplasmic reticulum] + PPi [cytosol] -> Pi [cytosol] + PPi [endoplasmic reticulum]. HMR_6388, no gene assigned.
- 13-carboxy-alpha-tocotrienol [endoplasmic reticulum] -> 13-carboxy-alpha-tocotrienol [cytosol]. HMR_6430, no gene assigned.
- 13-carboxy-gamma-tocotrienol [endoplasmic reticulum] -> 13-carboxy-gamma-tocotrienol [cytosol]. HMR_6445, no gene assigned.
- 13-carboxy-alpha-tocopherol [endoplasmic reticulum] -> 13-carboxy-alpha-tocopherol [cytosol]. HMR_6480, no gene assigned.
- dolichyl-phosphate [endoplasmic reticulum] -> dolichyl-phosphate [cytosol]. HMR 7257, no gene assigned.
- dolichyl-phosphate-D-mannose [cytosol] -> dolichyl-phosphate-D-mannose [endoplasmic reticulum]. HMR_7272, no gene assigned.
- G00006 [cytosol] -> G00006 [endoplasmic reticulum]. HMR_7273, no gene assigned.
- SAM [cytosol] -> SAM [endoplasmic reticulum]. HMR_7766, no gene assigned.
- SAH [cytosol] -> SAH [endoplasmic reticulum]. HMR_7768, no gene assigned.
- NAD+ [endoplasmic reticulum] -> NAD+ [cytosol]. HMR_7772, no gene assigned.
- NADH [cytosol] -> NADH [endoplasmic reticulum]. HMR_7776, no gene assigned.
- NADP+ [endoplasmic reticulum] -> NADP+ [cytosol]. HMR_7778, no gene assigned.
- NADPH [cytosol] -> NADPH [endoplasmic reticulum]. HMR_7780, no gene assigned.
- AMP [cytosol] -> AMP [endoplasmic reticulum]. HMR_7784, no gene assigned.
- FADH2 [cytosol] -> FADH2 [endoplasmic reticulum]. HMR_7789, no gene assigned.
- FAD [endoplasmic reticulum] -> FAD [cytosol]. HMR_7791, no gene assigned.
- N6,N6,N6-trimethyl-L-lysine [endoplasmic reticulum] -> N6,N6,N6-trimethyl-L-lysine [cytosol]. HMR_8030, no gene assigned.
- L-gulono-1,4-lactone [cytosol] -> L-gulono-1,4-lactone [endoplasmic reticulum]. HMR_8347, no gene assigned.
- L-gulonate [endoplasmic reticulum] -> L-gulonate [cytosol]. HMR_8351, no gene assigned.
- glucosaminyl-acylphosphatidylinositol [cytosol] -> glucosaminyl-acylphosphatidylinositol [endoplasmic reticulum]. HMR_8382, no gene assigned.
- retinoyl-glucuronide [endoplasmic reticulum] -> retinoyl-glucuronide [cytosol]. HMR_8715, no gene assigned.
- 13-cis-retinoate [cytosol] -> 13-cis-retinoate [endoplasmic reticulum]. HMR_8716, no gene assigned.
- 13-cis-retinoyl-glucuronide [endoplasmic reticulum] -> 13-cis-retinoyl-glucuronide [cytosol]. HMR_8719, no gene assigned.
- retinoate [cytosol] -> retinoate [endoplasmic reticulum]. HMR_8722, no gene assigned.
- glucuronate [cytosol] -> glucuronate [endoplasmic reticulum]. HMR_8886, no gene assigned.
- mannose [endoplasmic reticulum] -> mannose [cytosol]. HMR_8919, no gene assigned.
- 1,2-diacylglycerol-LD-PE pool [endoplasmic reticulum] -> 1,2-diacylglycerol-LD-PE pool [cytosol]. HMR 9625, no gene assigned.
- phosphatidate-LD-PC pool [endoplasmic reticulum] -> phosphatidate-LD-PC pool [cytosol]. HMR_9724, no gene assigned.
- AMP [endoplasmic reticulum] + ATP [cytosol] -> AMP [cytosol] + ATP [endoplasmic reticulum]. (reversible), no gene assigned.
- H2O [endoplasmic reticulum] -> H2O [cytosol]. (reversible), no gene assigned.
- O2 [endoplasmic reticulum] -> O2 [cytosol]. (reversible), no gene assigned.
- CoA [endoplasmic reticulum] -> CoA [cytosol]. (reversible), no gene assigned.
- CO2 [endoplasmic reticulum] -> CO2 [cytosol]. (reversible), no gene assigned.
- CMP [endoplasmic reticulum] -> CMP [cytosol]. (reversible), no gene assigned.
- H+ [endoplasmic reticulum] + Pi [endoplasmic reticulum] -> H+ [cytosol] + Pi [cytosol]. (reversible), encoded by (SLC17A7) or (SLC17A3).
- PPi [endoplasmic reticulum] -> PPi [cytosol]. (reversible), no gene assigned.
- Na+ [endoplasmic reticulum] + Pi [endoplasmic reticulum] -> Na+ [cytosol] + Pi [cytosol]. (reversible), no gene assigned.
- Pi [cytosol] + PPi [endoplasmic reticulum] -> Pi [endoplasmic reticulum] + PPi [cytosol]. (reversible), no gene assigned.
- SAM [endoplasmic reticulum] -> SAM [cytosol]. (reversible), no gene assigned.
- SAH [endoplasmic reticulum] -> SAH [cytosol]. (reversible), no gene assigned.
- AMP [endoplasmic reticulum] -> AMP [cytosol]. (reversible), no gene assigned.
- 7alpha,12alpha-dihydroxycholest-4-en-3-one [endoplasmic reticulum] + 2 ATP [endoplasmic reticulum] + 2 H2O [endoplasmic reticulum] -> 7alpha,12alpha-dihydroxycholest-4-en-3-one [cytosol] + 2 ADP [endoplasmic reticulum] + 2 Pi [endoplasmic reticulum]. HMR_1592, no gene assigned.
- 7alpha,12alpha-dihydroxycholest-4-en-3-one [cytosol] -> 7alpha,12alpha-dihydroxycholest-4-en-3-one [endoplasmic reticulum]. HMR_1593, no gene assigned.
- 7alpha,12alpha-dihydroxycholest-4-en-3-one [endoplasmic reticulum] -> 7alpha,12alpha-dihydroxycholest-4-en-3-one [cytosol]. (reversible), no gene assigned.
- 3alpha,7alpha-dihydroxy-5beta-cholestanate [cytosol] -> 3alpha,7alpha-dihydroxy-5beta-cholestanate [endoplasmic reticulum]. HMR_1695, no gene assigned.
- 3alpha,7alpha-dihydroxy-5beta-cholestanate [endoplasmic reticulum] -> 3alpha,7alpha-dihydroxy-5beta-cholestanate [cytosol]. (reversible), no gene assigned.
- chenodeoxycholoyl-CoA [cytosol] -> chenodeoxycholoyl-CoA [endoplasmic reticulum]. HMR_1725, no gene assigned.
- chenodeoxycholoyl-CoA [endoplasmic reticulum] -> chenodeoxycholoyl-CoA [cytosol]. (reversible), no gene assigned.
- cholate [cytosol] -> cholate [endoplasmic reticulum]. HMR_1850, no gene assigned.
- cholate [endoplasmic reticulum] -> cholate [cytosol]. (reversible), no gene assigned.
- chenodiol [cytosol] -> chenodiol [endoplasmic reticulum]. HMR_1854, no gene assigned.
- chenodiol [endoplasmic reticulum] -> chenodiol [cytosol]. (reversible), no gene assigned.
- 5beta-cholestan-3alpha,7alpha,12alpha-triol [cytosol] -> 5beta-cholestan-3alpha,7alpha,12alpha-triol [endoplasmic reticulum]. HMR_1809, no gene assigned.
- 5beta-cholestan-3alpha,7alpha,12alpha-triol [endoplasmic reticulum] -> 5beta-cholestan-3alpha,7alpha,12alpha-triol [cytosol]. (reversible), no gene assigned.
- cholesterol-ester pool [cytosol] -> cholesterol-ester pool [endoplasmic reticulum]. HMR 0020, no gene assigned.
- cholesterol-ester pool [endoplasmic reticulum] -> cholesterol-ester pool [cytosol]. (reversible), no gene assigned.
- PC-LD pool [cytosol] -> PC-LD pool [endoplasmic reticulum]. HMR_0461, encoded by PCTP.
- PC-LD pool [endoplasmic reticulum] -> PC-LD pool [cytosol]. (reversible), encoded by PCTP.
- 2-lysolecithin pool [cytosol] -> 2-lysolecithin pool [endoplasmic reticulum]. HMR_0462, no gene assigned.
- 2-lysolecithin pool [endoplasmic reticulum] -> 2-lysolecithin pool [cytosol]. (reversible), no gene assigned.
- PE-LD pool [cytosol] -> PE-LD pool [endoplasmic reticulum]. HMR_0464, no gene assigned.
- PE-LD pool [endoplasmic reticulum] -> PE-LD pool [cytosol]. (reversible), no gene assigned.
- PS-LD pool [cytosol] -> PS-LD pool [endoplasmic reticulum]. HMR_0466, no gene assigned.
- PS-LD pool [endoplasmic reticulum] -> PS-LD pool [cytosol]. (reversible), no gene assigned.
- PI pool [cytosol] -> PI pool [endoplasmic reticulum]. HMR 0467, no gene assigned.
- PI pool [endoplasmic reticulum] -> PI pool [cytosol]. (reversible), no gene assigned.
- SM pool [cytosol] -> SM pool [endoplasmic reticulum]. HMR 0771, no gene assigned.
- SM pool [endoplasmic reticulum] -> SM pool [cytosol]. (reversible), no gene assigned.
- GSH [cytosol] -> GSH [endoplasmic reticulum]. HMR_1035, no gene assigned.
- GSH [endoplasmic reticulum] -> GSH [cytosol]. (reversible), no gene assigned.
- 5-oxo-6-trans-LTB4 [cytosol] -> 5-oxo-6-trans-LTB4 [endoplasmic reticulum]. HMR_1143, no gene assigned.
- 5-oxo-6-trans-LTB4 [endoplasmic reticulum] -> 5-oxo-6-trans-LTB4 [cytosol]. (reversible), no gene assigned.
- 5-oxo-(6E)-12-epi-LTB4 [cytosol] -> 5-oxo-(6E)-12-epi-LTB4 [endoplasmic reticulum]. HMR_1189, no gene assigned.
- 5-oxo-(6E)-12-epi-LTB4 [endoplasmic reticulum] -> 5-oxo-(6E)-12-epi-LTB4 [cytosol]. (reversible), no gene assigned.
- 20-CoA-20-oxo-LTB4 [cytosol] -> 20-CoA-20-oxo-LTB4 [endoplasmic reticulum]. HMR_1252, no gene assigned.
- 20-CoA-20-oxo-LTB4 [endoplasmic reticulum] -> 20-CoA-20-oxo-LTB4 [cytosol]. (reversible), no gene assigned.
- prostaglandin G2 [cytosol] -> prostaglandin G2 [endoplasmic reticulum]. HMR 1306, no gene assigned.
- prostaglandin G2 [endoplasmic reticulum] -> prostaglandin G2 [cytosol]. (reversible), no gene assigned.
- prostaglandin I2 [cytosol] -> prostaglandin I2 [endoplasmic reticulum]. HMR_1309, no gene assigned.
- prostaglandin I2 [endoplasmic reticulum] -> prostaglandin I2 [cytosol]. (reversible), no gene assigned.
- prostaglandin H2 [cytosol] -> prostaglandin H2 [endoplasmic reticulum]. HMR 1311, no gene assigned.
- prostaglandin H2 [endoplasmic reticulum] -> prostaglandin H2 [cytosol]. (reversible), no gene assigned.
- thromboxane B2 [cytosol] -> thromboxane B2 [endoplasmic reticulum]. HMR 1316, no gene assigned.
- thromboxane B2 [endoplasmic reticulum] -> thromboxane B2 [cytosol]. (reversible), no gene assigned.
- prostaglandin D2 [cytosol] -> prostaglandin D2 [endoplasmic reticulum]. HMR 1331, no gene assigned.
- prostaglandin D2 [endoplasmic reticulum] -> prostaglandin D2 [cytosol]. (reversible), no gene assigned.
- cholesterol [cytosol] -> cholesterol [endoplasmic reticulum]. HMR_1530, no gene assigned.
- cholesterol [endoplasmic reticulum] -> cholesterol [cytosol]. (reversible), no gene assigned.
- 7alpha-hydroxycholest-4-en-3-one [cytosol] -> 7alpha-hydroxycholest-4-en-3-one [endoplasmic reticulum]. HMR_1672, no gene assigned.
- 7alpha-hydroxycholest-4-en-3-one [endoplasmic reticulum] -> 7alpha-hydroxycholest-4-en-3-one [cytosol]. (reversible), no gene assigned.
- pregnenolone [cytosol] -> pregnenolone [endoplasmic reticulum]. HMR_1937, no gene assigned.
- pregnenolone [endoplasmic reticulum] -> pregnenolone [cytosol]. (reversible), no gene assigned.
- cortisol [cytosol] -> cortisol [endoplasmic reticulum]. HMR_1998, no gene assigned.
- cortisol [endoplasmic reticulum] -> cortisol [cytosol]. (reversible), no gene assigned.
- estrone [cytosol] -> estrone [endoplasmic reticulum]. HMR_2039, no gene assigned.
- estrone [endoplasmic reticulum] -> estrone [cytosol]. (reversible), no gene assigned.
- estrone-2,3-quinone [cytosol] -> estrone-2,3-quinone [endoplasmic reticulum]. HMR_2066, no gene assigned.
- estrone-2,3-quinone [endoplasmic reticulum] -> estrone-2,3-quinone [cytosol]. (reversible), no gene assigned.
- estrone-3,4-quinone [cytosol] -> estrone-3,4-quinone [endoplasmic reticulum]. HMR_2081, no gene assigned.
- estrone-3,4-quinone [endoplasmic reticulum] -> estrone-3,4-quinone [cytosol]. (reversible), no gene assigned.
- 17beta-estradiol-3,4-quinone [cytosol] -> 17beta-estradiol-3,4-quinone [endoplasmic reticulum]. HMR_2092, no gene assigned.
- 17beta-estradiol-3,4-quinone [endoplasmic reticulum] -> 17beta-estradiol-3,4-quinone [cytosol]. (reversible), no gene assigned.
- 17beta-estradiol-2,3-quinone [cytosol] -> 17beta-estradiol-2,3-quinone [endoplasmic reticulum]. HMR_2103, no gene assigned.
- 17beta-estradiol-2,3-quinone [endoplasmic reticulum] -> 17beta-estradiol-2,3-quinone [cytosol]. (reversible), no gene assigned.
- leukotriene B5 [cytosol] -> leukotriene B5 [endoplasmic reticulum]. HMR_2554, no gene assigned.
- leukotriene B5 [endoplasmic reticulum] -> leukotriene B5 [cytosol]. (reversible), no gene assigned.
- EPA [cytosol] -> EPA [endoplasmic reticulum]. HMR 2569, no gene assigned.
- EPA [endoplasmic reticulum] -> EPA [cytosol]. (reversible), no gene assigned.
- L-carnitine [cytosol] -> L-carnitine [endoplasmic reticulum]. HMR_2777, encoded by SLC22A5.
- L-carnitine [endoplasmic reticulum] -> L-carnitine [cytosol]. (reversible), encoded by SLC22A5.
- 6-phospho-D-gluconate [cytosol] -> 6-phospho-D-gluconate [endoplasmic reticulum]. HMR 3953, no gene assigned.
- 6-phospho-D-gluconate [endoplasmic reticulum] -> 6-phospho-D-gluconate [cytosol]. (reversible), no gene assigned.
- UDP-glucuronate [cytosol] -> UDP-glucuronate [endoplasmic reticulum]. HMR_4123, no gene assigned.
- UDP-glucuronate [endoplasmic reticulum] -> UDP-glucuronate [cytosol]. (reversible), no gene assigned.
- UDP-glucuronate [cytosol] + UMP [endoplasmic reticulum] -> UDP-glucuronate [endoplasmic reticulum] + UMP [cytosol]. HMR_4880, encoded by SLC35D1.
- UDP-glucuronate [endoplasmic reticulum] + UMP [cytosol] -> UDP-glucuronate [cytosol] + UMP [endoplasmic reticulum]. (reversible), encoded by SLC35D1.
- UDP-glucose [cytosol] + UMP [endoplasmic reticulum] -> UDP-glucose [endoplasmic reticulum] + UMP [cytosol]. HMR_4879, no gene assigned.
- UDP-glucose [endoplasmic reticulum] -> UDP-glucose [cytosol]. (reversible), no gene assigned.
- UDP-glucose [cytosol] -> UDP-glucose [endoplasmic reticulum]. HMR_4878, no gene assigned.
- UDP-glucose [endoplasmic reticulum] + UMP [cytosol] -> UDP-glucose [cytosol] + UMP [endoplasmic reticulum]. (reversible), no gene assigned.
- UDP-N-acetylglucosamine [cytosol] + UMP [endoplasmic reticulum] -> UDP-N-acetylglucosamine [endoplasmic reticulum] + UMP [cytosol]. HMR_4881, encoded by SLC35D2.
- UDP-xylose [endoplasmic reticulum] + UMP [cytosol] -> UDP-xylose [cytosol] + UMP [endoplasmic reticulum]. HMR_4126, no gene assigned.
- UDP-galactose [cytosol] + UMP [endoplasmic reticulum] -> UDP-galactose [endoplasmic reticulum] + UMP [cytosol]. HMR 6385, encoded by SLC35A2.
- UMP [cytosol] -> UMP [endoplasmic reticulum]. HMR_8859, no gene assigned.
- UDP-N-acetyl-D-galactosamine [cytosol] + UMP [endoplasmic reticulum] -> UDP-N-acetyl-D-galactosamine [endoplasmic reticulum] + UMP [cytosol]. HMR_8369, encoded by SLC35D1.
- UDP-N-acetyl-D-galactosamine [endoplasmic reticulum] + UMP [cytosol] -> UDP-N-acetyl-D-galactosamine [cytosol] + UMP [endoplasmic reticulum]. (reversible), encoded by SLC35D1.
- UMP [endoplasmic reticulum] -> UMP [cytosol]. (reversible), no gene assigned.
- bilirubin [cytosol] -> bilirubin [endoplasmic reticulum]. HMR_4765, no gene assigned.
- bilirubin [endoplasmic reticulum] -> bilirubin [cytosol]. (reversible), no gene assigned.
- bilirubin [cytosol] + Na+ [cytosol] -> bilirubin [endoplasmic reticulum] + Na+ [endoplasmic reticulum]. HMR_5004, no gene assigned.
- bilirubin [endoplasmic reticulum] + Na+ [endoplasmic reticulum] -> bilirubin [cytosol] + Na+ [cytosol]. (reversible), no gene assigned.
- ribose-5-phosphate [cytosol] -> ribose-5-phosphate [endoplasmic reticulum]. HMR_4876, encoded by ENSG00000233588.
- ribose-5-phosphate [endoplasmic reticulum] -> ribose-5-phosphate [cytosol]. (reversible), encoded by ENSG00000233588.
- ribulose-5-phosphate [cytosol] -> ribulose-5-phosphate [endoplasmic reticulum]. HMR_4877, no gene assigned.
- ribulose-5-phosphate [endoplasmic reticulum] -> ribulose-5-phosphate [cytosol]. (reversible), no gene assigned.
- formate [cytosol] -> formate [endoplasmic reticulum]. HMR_4942, encoded by SLC19A1.
- formate [endoplasmic reticulum] -> formate [cytosol]. (reversible), encoded by SLC19A1.
- N-acetylglucosamine [cytosol] -> N-acetylglucosamine [endoplasmic reticulum]. HMR_4960, no gene assigned.
- N-acetylglucosamine [endoplasmic reticulum] -> N-acetylglucosamine [cytosol]. (reversible), no gene assigned.
- glucose [cytosol] -> glucose [endoplasmic reticulum]. HMR_5027, encoded by SLC2A1.
- glucose [endoplasmic reticulum] -> glucose [cytosol]. (reversible), encoded by SLC2A1.
- CDP-choline [cytosol] -> CDP-choline [endoplasmic reticulum]. HMR_5354, no gene assigned.
- CDP-choline [endoplasmic reticulum] -> CDP-choline [cytosol]. (reversible), no gene assigned.
- alpha-tocotrienol [cytosol] -> alpha-tocotrienol [endoplasmic reticulum]. HMR_6425, no gene assigned.
- alpha-tocotrienol [endoplasmic reticulum] -> alpha-tocotrienol [cytosol]. (reversible), no gene assigned.
- gamma-tocotrienol [cytosol] -> gamma-tocotrienol [endoplasmic reticulum]. HMR_6440, no gene assigned.
- gamma-tocotrienol [endoplasmic reticulum] -> gamma-tocotrienol [cytosol]. (reversible), no gene assigned.
- gamma-tocopherol [cytosol] -> gamma-tocopherol [endoplasmic reticulum]. HMR_6463, no gene assigned.
- gamma-tocopherol [endoplasmic reticulum] -> gamma-tocopherol [cytosol]. (reversible), no gene assigned.
- 13-carboxy-gamma-tocopherol [cytosol] -> 13-carboxy-gamma-tocopherol [endoplasmic reticulum]. HMR_6468, no gene assigned.
- 13-carboxy-gamma-tocopherol [endoplasmic reticulum] -> 13-carboxy-gamma-tocopherol [cytosol]. (reversible), no gene assigned.
- alpha-tocopherol [cytosol] -> alpha-tocopherol [endoplasmic reticulum]. HMR_6475, no gene assigned.
- alpha-tocopherol [endoplasmic reticulum] -> alpha-tocopherol [cytosol]. (reversible), no gene assigned.
- retinol [cytosol] -> retinol [endoplasmic reticulum]. HMR 6629, no gene assigned.
- retinol [endoplasmic reticulum] -> retinol [cytosol]. (reversible), no gene assigned.
- triiodothyronine [cytosol] -> triiodothyronine [endoplasmic reticulum]. HMR_6797, no gene assigned.
- triiodothyronine [endoplasmic reticulum] -> triiodothyronine [cytosol]. (reversible), no gene assigned.
- iodide [cytosol] -> iodide [endoplasmic reticulum]. HMR_6990, no gene assigned.
- iodide [endoplasmic reticulum] -> iodide [cytosol]. (reversible), no gene assigned.
- dolichol [cytosol] -> dolichol [endoplasmic reticulum]. HMR_7262, no gene assigned.
- dolichol [endoplasmic reticulum] -> dolichol [cytosol]. (reversible), no gene assigned.
- estradiol-17beta 3-glucuronide [cytosol] -> estradiol-17beta 3-glucuronide [endoplasmic reticulum]. HMR_7649, encoded by (SLCO1A2) or (SLCO4A1) or (SLCO1B3) or (SLCO1B1) or (SLCO1C1).
- estradiol-17beta 3-glucuronide [endoplasmic reticulum] -> estradiol-17beta 3-glucuronide [cytosol]. (reversible), encoded by (SLCO1A2) or (SLCO4A1) or (SLCO1B3) or (SLCO1B1) or (SLCO1C1).
- 11-deoxycortisol [cytosol] -> 11-deoxycortisol [endoplasmic reticulum]. HMR_7929, no gene assigned.
- 11-deoxycortisol [endoplasmic reticulum] -> 11-deoxycortisol [cytosol]. (reversible), no gene assigned.
- 11-deoxycorticosterone [cytosol] -> 11-deoxycorticosterone [endoplasmic reticulum]. HMR_7933, no gene assigned.
- 11-deoxycorticosterone [endoplasmic reticulum] -> 11-deoxycorticosterone [cytosol]. (reversible), no gene assigned.
- estrone 3-sulfate [cytosol] -> estrone 3-sulfate [endoplasmic reticulum]. HMR 7944, no gene assigned.
- estrone 3-sulfate [endoplasmic reticulum] -> estrone 3-sulfate [cytosol]. (reversible), no gene assigned.
- pregnenolone sulfate [cytosol] -> pregnenolone sulfate [endoplasmic reticulum]. HMR 7947, no gene assigned.
- pregnenolone sulfate [endoplasmic reticulum] -> pregnenolone sulfate [cytosol]. (reversible), no gene assigned.
- cholesterol-sulfate [cytosol] -> cholesterol-sulfate [endoplasmic reticulum]. HMR 7949, no gene assigned.
- cholesterol-sulfate [endoplasmic reticulum] -> cholesterol-sulfate [cytosol]. (reversible), no gene assigned.
- dehydroepiandrosterone [cytosol] -> dehydroepiandrosterone [endoplasmic reticulum]. HMR_7953, no gene assigned.
- dehydroepiandrosterone [endoplasmic reticulum] -> dehydroepiandrosterone [cytosol]. (reversible), no gene assigned.
- testosterone [cytosol] -> testosterone [endoplasmic reticulum]. HMR_7956, no gene assigned.
- testosterone [endoplasmic reticulum] -> testosterone [cytosol]. (reversible), no gene assigned.
- 6beta-hydroxytestosterone [cytosol] -> 6beta-hydroxytestosterone [endoplasmic reticulum]. HMR_7960, no gene assigned.
- 6beta-hydroxytestosterone [endoplasmic reticulum] -> 6beta-hydroxytestosterone [cytosol]. (reversible), no gene assigned.
- estrone-glucuronide [cytosol] -> estrone-glucuronide [endoplasmic reticulum]. HMR_7963, no gene assigned.
- estrone-glucuronide [endoplasmic reticulum] -> estrone-glucuronide [cytosol]. (reversible), no gene assigned.
- androsterone-glucuronide [cytosol] -> androsterone-glucuronide [endoplasmic reticulum]. HMR_7966, no gene assigned.
- androsterone-glucuronide [endoplasmic reticulum] -> androsterone-glucuronide [cytosol]. (reversible), no gene assigned.
- estradiol-17beta [cytosol] -> estradiol-17beta [endoplasmic reticulum]. HMR_7969, no gene assigned.
- estradiol-17beta [endoplasmic reticulum] -> estradiol-17beta [cytosol]. (reversible), no gene assigned.
- etiocholan-3alpha-ol-17-one 3-glucuronide [cytosol] -> etiocholan-3alpha-ol-17-one 3-glucuronide [endoplasmic reticulum]. HMR_7981, no gene assigned.
- etiocholan-3alpha-ol-17-one 3-glucuronide [endoplasmic reticulum] -> etiocholan-3alpha-ol-17-one 3-glucuronide [cytosol]. (reversible), no gene assigned.
- estriol [cytosol] -> estriol [endoplasmic reticulum]. HMR_7983, no gene assigned.
- estriol [endoplasmic reticulum] -> estriol [cytosol]. (reversible), no gene assigned.
- 16-glucuronide-estriol [cytosol] -> 16-glucuronide-estriol [endoplasmic reticulum]. HMR_7985, no gene assigned.
- 16-glucuronide-estriol [endoplasmic reticulum] -> 16-glucuronide-estriol [cytosol]. (reversible), no gene assigned.
- 5-alpha-dihydrotestosterone [cytosol] -> 5-alpha-dihydrotestosterone [endoplasmic reticulum]. HMR_7988, no gene assigned.
- 5-alpha-dihydrotestosterone [endoplasmic reticulum] -> 5-alpha-dihydrotestosterone [cytosol]. (reversible), no gene assigned.
- 5alpha-dihydrotestosterone-glucuronide [cytosol] -> 5alpha-dihydrotestosterone-glucuronide [endoplasmic reticulum]. HMR_7989, no gene assigned.
- 5alpha-dihydrotestosterone-glucuronide [endoplasmic reticulum] -> 5alpha-dihydrotestosterone-glucuronide [cytosol]. (reversible), no gene assigned.
- ebastine [cytosol] -> ebastine [endoplasmic reticulum]. HMR_8058, no gene assigned.
- ebastine [endoplasmic reticulum] -> ebastine [cytosol]. (reversible), no gene assigned.
- hydroxylated-ebastine [cytosol] -> hydroxylated-ebastine [endoplasmic reticulum]. HMR_8060, no gene assigned.
- hydroxylated-ebastine [endoplasmic reticulum] -> hydroxylated-ebastine [cytosol]. (reversible), no gene assigned.
- sphingosine-1-phosphate [cytosol] -> sphingosine-1-phosphate [endoplasmic reticulum]. HMR_8234, no gene assigned.
- sphingosine-1-phosphate [endoplasmic reticulum] -> sphingosine-1-phosphate [cytosol]. (reversible), no gene assigned.
- sphingosine [cytosol] -> sphingosine [endoplasmic reticulum]. HMR_8236, no gene assigned.
- sphingosine [endoplasmic reticulum] -> sphingosine [cytosol]. (reversible), no gene assigned.
- sphinganine-1-phosphate [cytosol] -> sphinganine-1-phosphate [endoplasmic reticulum]. HMR_8239, no gene assigned.
- sphinganine-1-phosphate [endoplasmic reticulum] -> sphinganine-1-phosphate [cytosol]. (reversible), no gene assigned.
- D-glucurono-6,3-lactone [cytosol] -> D-glucurono-6,3-lactone [endoplasmic reticulum]. HMR_8350, no gene assigned.
- D-glucurono-6,3-lactone [endoplasmic reticulum] -> D-glucurono-6,3-lactone [cytosol]. (reversible), no gene assigned.
- acetaldehyde [cytosol] -> acetaldehyde [endoplasmic reticulum]. HMR_8358, no gene assigned.
- acetaldehyde [endoplasmic reticulum] -> acetaldehyde [cytosol]. (reversible), no gene assigned.
- choline [cytosol] -> choline [endoplasmic reticulum]. HMR_8526, no gene assigned.
- choline [endoplasmic reticulum] -> choline [cytosol]. (reversible), no gene assigned.
- LTD4 [cytosol] -> LTD4 [endoplasmic reticulum]. HMR_8553, no gene assigned.
- LTD4 [endoplasmic reticulum] -> LTD4 [cytosol]. (reversible), no gene assigned.
- androsterone [cytosol] -> androsterone [endoplasmic reticulum]. HMR_8594, no gene assigned.
- androsterone [endoplasmic reticulum] -> androsterone [cytosol]. (reversible), no gene assigned.
- carbamoyl-phosphate [cytosol] + Pi [cytosol] + PPi [cytosol] -> carbamoyl-phosphate [endoplasmic reticulum] + Pi [endoplasmic reticulum] + PPi [endoplasmic reticulum]. HMR_8651, no gene assigned.
- carbamoyl-phosphate [endoplasmic reticulum] + Pi [endoplasmic reticulum] + PPi [endoplasmic reticulum] -> carbamoyl-phosphate [cytosol] + Pi [cytosol] + PPi [cytosol]. (reversible), no gene assigned.
- corticosterone [cytosol] -> corticosterone [endoplasmic reticulum]. HMR_8681, no gene assigned.
- corticosterone [endoplasmic reticulum] -> corticosterone [cytosol]. (reversible), no gene assigned.
- sphinganine [cytosol] -> sphinganine [endoplasmic reticulum]. HMR_8737, no gene assigned.
- sphinganine [endoplasmic reticulum] -> sphinganine [cytosol]. (reversible), no gene assigned.
- testosterone glucuronide [cytosol] -> testosterone glucuronide [endoplasmic reticulum]. HMR_8851, no gene assigned.
- testosterone glucuronide [endoplasmic reticulum] -> testosterone glucuronide [cytosol]. (reversible), no gene assigned.
- thromboxane A2 [cytosol] -> thromboxane A2 [endoplasmic reticulum]. HMR_8855, no gene assigned.
- thromboxane A2 [endoplasmic reticulum] -> thromboxane A2 [cytosol]. (reversible), no gene assigned.
- glutamate [cytosol] -> glutamate [endoplasmic reticulum]. HMR_8888, no gene assigned.
- glutamate [endoplasmic reticulum] -> glutamate [cytosol]. (reversible), no gene assigned.
- 4-hydroxy-17beta-estradiol [cytosol] -> 4-hydroxy-17beta-estradiol [endoplasmic reticulum]. HMR_8906, no gene assigned.
- 4-hydroxy-17beta-estradiol [endoplasmic reticulum] -> 4-hydroxy-17beta-estradiol [cytosol]. (reversible), no gene assigned.
- leukotriene A4 [cytosol] -> leukotriene A4 [endoplasmic reticulum]. HMR_8914, no gene assigned.
- leukotriene A4 [endoplasmic reticulum] -> leukotriene A4 [cytosol]. (reversible), no gene assigned.
- leukotriene B4 [cytosol] -> leukotriene B4 [endoplasmic reticulum]. HMR_8915, no gene assigned.
- leukotriene B4 [endoplasmic reticulum] -> leukotriene B4 [cytosol]. (reversible), no gene assigned.
- methanol [cytosol] -> methanol [endoplasmic reticulum]. HMR_8921, no gene assigned.
- methanol [endoplasmic reticulum] -> methanol [cytosol]. (reversible), no gene assigned.
- etiocholanolone [cytosol] -> etiocholanolone [endoplasmic reticulum]. HMR 9177, no gene assigned.
- etiocholanolone [endoplasmic reticulum] -> etiocholanolone [cytosol]. (reversible), no gene assigned.
- zinc [cytosol] -> zinc [endoplasmic reticulum]. HMR_9200, encoded by (SLC39A7) or (ENSG00000206217) or (SLC39A7).
- zinc [endoplasmic reticulum] -> zinc [cytosol]. (reversible), encoded by (SLC39A7) or (ENSG00000206217) or (SLC39A7).
- sulfate [endoplasmic reticulum] -> sulfate [cytosol]. HMR 9626, no gene assigned.
- sulfate [cytosol] -> sulfate [endoplasmic reticulum]. (reversible), no gene assigned.
- LacCer pool [endoplasmic reticulum] -> LacCer pool [cytosol]. HMR 9627, no gene assigned.
- LacCer pool [cytosol] -> LacCer pool [endoplasmic reticulum]. (reversible), no gene assigned.
- GSSG [endoplasmic reticulum] -> GSSG [cytosol]. HMR 9628, no gene assigned.
- GSSG [cytosol] -> GSSG [endoplasmic reticulum]. (reversible), no gene assigned.
- gpi_sig [endoplasmic reticulum] -> gpi_sig [cytosol]. HMR 9629, no gene assigned.
- gpi_sig [cytosol] -> gpi_sig [endoplasmic reticulum]. (reversible), no gene assigned.
- m3gacpail_prot heparan sulfate [endoplasmic reticulum] -> m3gacpail_prot heparan sulfate [cytosol]. HMR 9630, no gene assigned.
- m3gacpail_prot heparan sulfate [cytosol] -> m3gacpail_prot heparan sulfate [endoplasmic reticulum]. (reversible), no gene assigned.
- mem2emgacpail_prot heparan sulfate [endoplasmic reticulum] -> mem2emgacpail_prot heparan sulfate [cytosol]. HMR 9631, no gene assigned.
- mem2emgacpail_prot heparan sulfate [cytosol] -> mem2emgacpail_prot heparan sulfate [endoplasmic reticulum]. (reversible), no gene assigned.
- dem2emgacpail_prot heparan sulfate [endoplasmic reticulum] -> dem2emgacpail_prot heparan sulfate [cytosol]. HMR_9632, no gene assigned.
- dem2emgacpail_prot heparan sulfate [cytosol] -> dem2emgacpail_prot heparan sulfate [endoplasmic reticulum]. (reversible), no gene assigned.
- dgpi_prot heparan sulfate [endoplasmic reticulum] -> dgpi_prot heparan sulfate [cytosol]. HMR_9633, no gene assigned.
- dgpi_prot heparan sulfate [cytosol] -> dgpi_prot heparan sulfate [endoplasmic reticulum]. (reversible), no gene assigned.
- ethanolamine-phosphate [endoplasmic reticulum] -> ethanolamine-phosphate [cytosol]. HMR 9634, no gene assigned.
- ethanolamine-phosphate [cytosol] -> ethanolamine-phosphate [endoplasmic reticulum]. (reversible), no gene assigned.
- deoxycholoyl-CoA [endoplasmic reticulum] -> deoxycholoyl-CoA [cytosol]. HMR 9716, no gene assigned.
- deoxycholoyl-CoA [cytosol] -> deoxycholoyl-CoA [endoplasmic reticulum]. (reversible), no gene assigned.
- glycophosphatidylinositol-(GPI)-anchored-protein-precursor [endoplasmic reticulum] -> glycophosphatidylinositol-(GPI)-anchored-protein-precursor [cytosol]. HMR_9732, no gene assigned.
- glycophosphatidylinositol-(GPI)-anchored-protein-precursor [cytosol] -> glycophosphatidylinositol-(GPI)-anchored-protein-precursor [endoplasmic reticulum]. (reversible), no gene assigned.

Genes: PCTP, SLC22A5, ENSG00000233588, SLC35D1, SLC35D2, SLC19A1, SLC2A1, SLC17A7, SLC17A3, SLC35A2, SLC37A4, SLCO1A2, SLCO4A1, SLCO1B3, SLCO1B1, SLCO1C1, SLC39A7, ENSG00000206217